One subsystem of Lactobacillus rhamnosus strain Lrh17 (Tjmoutinho/Lactobacillus), a genome-scale metabolic model of Lacticaseibacillus rhamnosus: 4 reactions and 2 genes.
The model file names no subsystems; reactions are grouped by the subsystem or pathway that their identifiers have in BiGG, VMH, KEGG or MetaCyc, so a group may be only a fragment of its pathway.

- 2-Oxoglutarate + L-Isoleucine <-> L-Glutamate + 3MOP in the cytosol. L-Isoleucine:2-oxoglutarate aminotransferase (EC 2.6.1.42), encoded by 47715_._165_._peg_._2245.
- 2-Oxoglutarate + L-Valine <-> L-Glutamate + 3-Methyl-2-oxobutanoate in the cytosol. L-Valine:2-oxoglutarate aminotransferase (EC 2.6.1.42, 2.6.1.6), encoded by 47715_._165_._peg_._2245.
- 2-Oxoglutarate + L-Leucine <-> L-Glutamate + 4MOP in the cytosol. L-Leucine:2-oxoglutarate aminotransferase (EC 2.6.1.42, 2.6.1.6, 2.6.1.67), encoded by 47715_._165_._peg_._2245.
- Acetyl-CoA + Propionyl-CoA <-> CoA + 2-Methylacetoacetyl-CoA in the cytosol. acetyl-CoA:propanoyl-CoA 2-C-acetyltransferase (EC 2.3.1.16, 2.3.1.9), encoded by 47715_._165_._peg_._2667.

Genes: 47715_._165_._peg_._2245, 47715_._165_._peg_._2667

Subsystem: Valine, leucine and isoleucine degradation